Pyruvate metabolism in Faecalibacterium prausnitzii SL3/3
Subsystem of AGORA 1.03 Faecalibacterium prausnitzii SL3/3, a genome-scale metabolic model of Faecalibacterium prausnitzii SL3/3. It holds 18 reactions and 19 genes.

reaction | equation | compartment | EC | gene rule | PMID
ALCD19: alcohol dehydrogenase (glycerol) | D-Glyceraldehyde + proton + Nicotinamide adenine dinucleotide - reduced <=> Glycerol + Nicotinamide adenine dinucleotide | cytosol | 1.1.1.21, 1.1.1.72 | g.2830.peg.803 or g.2830.peg.725 | -
ALCD4: alcohol dehydrogenase (butanol) | butanol + Nicotinamide adenine dinucleotide <=> Butanal + proton + Nicotinamide adenine dinucleotide - reduced | cytosol | 1.1.1, 1.1.1.- | g.2830.peg.1798 and unknown gene | -
GLYOX: Hydroxyacylglutathione Hydrolase | Water + (R)-S-lactoylglutathionate(1-) => Reduced glutathione + proton + (R)-lactate | cytosol | 3.1.2.6 | g.2830.peg.1472 | -
LDH_D: D-Lactate Dehydrogenase | (R)-lactate + Nicotinamide adenine dinucleotide <=> proton + Nicotinamide adenine dinucleotide - reduced + pyruvate | cytosol | 1.1.1.28 | - | -
L_LACDr: L-Lactate dehydrogenase, reversible | 2 Ferricytochrome c + (S)-lactate <=> 2 Ferrocytochrome C + 2 proton + pyruvate | cytosol | - | g.2830.peg.2044 | -
PFL: pyruvate formate lyase | Coenzyme A + pyruvate => Acetyl-CoA + Formate | cytosol | 2.3.1.54 | g.2830.peg.225 or g.2830.peg.85 | -
ACALD: acetaldehyde dehydrogenase (acetylating) | acetaldehyde + Coenzyme A + Nicotinamide adenine dinucleotide <=> Acetyl-CoA + proton + Nicotinamide adenine dinucleotide - reduced | cytosol | 1.2.1.10 | g.2830.peg.803 | -
ACCOACL: Acetyl-CoA:carbon-dioxide ligase (ADP-forming) | Acetyl-CoA + Carboxybiotin-carboxyl-carrier protein => Holocarboxylase (biotin covalent bound to Lys residue of apoC) + Malonyl-CoA | cytosol | - | g.2830.peg.105 and g.2830.peg.583 | -
POR4: Pyruvate-flavodoxin oxidoreductase (EC 1.2.7.-) | Acetyl-CoA + carbon dioxide + Reduced ferredoxin <=> Coenzyme A + Oxidized ferredoxin + proton + pyruvate | cytosol | - | g.2830.peg.2900 | -
PTAr: phosphotransacetylase | Acetyl-CoA + hydrogenphosphate <=> Acetyl phosphate + Coenzyme A | cytosol | 2.3.1.8 | g.2830.peg.1397 or g.2830.peg.1195 | -
ACKr: acetate kinase | acetate + ATP <=> Acetyl phosphate + ADP | cytosol | 2.7.2.1, 2.7.2.15 | g.2830.peg.544 | -
ACYP_2: acylphosphatase (2) | Acetyl phosphate + Water => acetate + proton + hydrogenphosphate | cytosol | 3.6.1.7 | g.2830.peg.2498 | -
LACLi: S lactate acetaldehyde lyase formate forming, irreversible | (S)-lactate => acetaldehyde + Formate | cytosol | - | g.2830.peg.2990 | -
LCAR2: Lactaldehyde reductase (glycolaldehyde) | glycolaldehyde + proton + Nicotinamide adenine dinucleotide - reduced <=> 1,2-Ethanediol + Nicotinamide adenine dinucleotide | cytosol | - | g.2830.peg.1467 | -
L_LACD2: L-Lactate dehydrogenase (ubiquinone) | (S)-lactate + Ubiquinone-8 => pyruvate + Ubiquinol-8 | cytosol | 1.1.2.3 | g.2830.peg.2044 | -
L_LACD3: L-Lactate dehydrogenase (menaquinone) | (S)-lactate + Menaquinone 8 => Menaquinol 8 + pyruvate | cytosol | 1.1.2.3 | g.2830.peg.2044 | -
ME2: Malic Enzyme (NADP) | (S)-malate(2-) + Nicotinamide adenine dinucleotide phosphate => carbon dioxide + Nicotinamide adenine dinucleotide phosphate - reduced + pyruvate | cytosol | 1.1.1.40 | g.2830.peg.629 | -
MGSA: Methylglyoxal Synthase | Dihydroxyacetone phosphate => methylglyoxal + hydrogenphosphate | cytosol | 4.2.3.3 | g.2830.peg.1880 or g.2830.peg.2663 | -

Genes: g.2830.peg.803, g.2830.peg.105, g.2830.peg.583, g.2830.peg.544, g.2830.peg.2498, g.2830.peg.725, g.2830.peg.1798, g.2830.peg.1472, g.2830.peg.2990, g.2830.peg.1467, g.2830.peg.2044, g.2830.peg.629, g.2830.peg.1880, g.2830.peg.2663, g.2830.peg.225, g.2830.peg.85, g.2830.peg.2900, g.2830.peg.1397, g.2830.peg.1195